One subsystem of Enterobacter-Hormaechei (paromita98/RECONSTRUCTION-OF-GENOME-SCALE-METABOLIC-MODEL), a genome-scale metabolic model of Enterobacter hormaechei: 7 reactions and 8 genes.

1. D-Mannonate:NAD+ 5-oxidoreductase, EC 1.1.1.57
   NAD + D-Mannonate <=> H+ + NADH + D-Fructuronate  (cytosol)
   Genes: NZ_CP035385_1_2179222_2180628 or NZ_CP035385_1_3203111_3204556

2. D-mannonate hydro-lyase, EC 4.2.1.8
   D-Mannonate => H2O + 2-keto-3-deoxygluconate  (cytosol)
   Genes: NZ_CP035385_1_2175261_2176472 or NZ_CP035385_1_3202905_3201742

3. ATP:2-dehydro-3-deoxy-D-gluconate 6-phosphotransferase, EC 2.7.1.178, 2.7.1.45
   ATP + 2-keto-3-deoxygluconate => H+ + ADP + 2-Keto-3-deoxy-6-phosphogluconate  (cytosol)
   Genes: NZ_CP035385_1_4577195_4578121

4. 2-dehydro-3-deoxy-D-gluconate-6-phosphate D-glyceraldehyde-3-phosphate-lyase, EC 4.1.2.55, 4.1.2.14
   2-Keto-3-deoxy-6-phosphogluconate <=> Pyruvate + Glyceraldehyde3-phosphate  (cytosol)
   Genes: NZ_CP035385_1_2836619_2835984

5. 2-dehydro-3-deoxy-D-galactonate-6-phosphate D-glyceraldehyde-3-phosphate-lyase (pyruvate-forming), EC 4.1.2.55, 4.1.2.21
   2-Dehydro-3-deoxy-D-galactonate 6-phosphate <=> Pyruvate + Glyceraldehyde3-phosphate  (cytosol)
   Genes: NZ_CP035385_1_12122_12736 or NZ_CP035385_1_2836619_2835984

6. D-4-Hydroxy-2-oxoglutarate glyoxylate-lyase, EC 4.1.2.55, 4.1.2.14
   (2R)-2-hydroxy-4-oxopentanedioate <=> Pyruvate + Glyoxalate  (cytosol)
   Genes: NZ_CP035385_1_2836616_2835981

7. ATP:2-dehydro-3-deoxy-D-gluconate 6-phosphotransferase, EC 2.7.1.178, 2.7.1.45
   ATP + 2-keto-3-deoxygluconate => H+ + ADP + 2-Dehydro-3-deoxy-D-galactonate 6-phosphate  (cytosol)
   Genes: NZ_CP035385_1_4577195_4578121

Genes: NZ_CP035385_1_12122_12736, NZ_CP035385_1_2836619_2835984, NZ_CP035385_1_4577195_4578121, NZ_CP035385_1_2179222_2180628, NZ_CP035385_1_3203111_3204556, NZ_CP035385_1_2175261_2176472, NZ_CP035385_1_3202905_3201742, NZ_CP035385_1_2836616_2835981

Subsystem: D-fructuronate degradation